One subsystem of AGORA2 Acinetobacter baumannii WM99c, a genome-scale metabolic model of Acinetobacter baumannii WM99c, version 2.01: 4 reactions and 8 genes.

1. Malonate decarboxylase, EC 4.1.1.89
   Malonate + H+ -> Acetate + CO2  (cytosol)
   Genes: unknown genes and ABWM_RS0101370 and ABWM_RS0101365 and ABWM_RS0101350 and unknown gene and ABWM_RS0101360

2. NADPH protein-disulfide oxidoreductase
   NADP+ + Protein dithiol <-> H+ + NADPH + Protein disulfide  (cytosol)
   Genes: ABWM_RS0111485

3. Tricarballylate oxidase
   Ubiquinone-8 + Tricarballylate -> cis-Aconitate + Ubiquinol-8  (cytosol)
   Genes: ABWM_RS0108500 and ABWM_RS0108505

4. Peptide-methionine thioredoxin-disulfide S-oxidoreductase
   H2O + Peptide-L-methionine + Oxidized thioredoxin <-> Peptide-L-methionine (R)-S-oxide + Reduced thioredoxin  (cytosol)
   Genes: ABWM_RS0102350

Subsystem: Others